Methane metabolism in Treponema pallidum subsp. pallidum SS14
Subsystem of 455434.6 (emmamglass/Bacterial_Pathogens_GENRE_Database), a genome-scale metabolic model of Treponema pallidum subsp. pallidum SS14. It holds 3 reactions and 4 genes.
The model file names no subsystems; reactions are grouped by the subsystem or pathway that their identifiers have in BiGG, VMH, KEGG or MetaCyc, so a group may be only a fragment of its pathway.
Gene identifiers with a prefix, such as fnc:HMPREF0946_01282, appear to be sequence matches in KEGG and can belong to other species.

- H4MPT + L-Serine ⇌ 5,10-Methylenetetrahydromethanopterin + H2O + Glycine in the cytosol. 5,10-methylenetetrahydromethanopterin:glycine hydroxymethyltransferase (EC 2.1.2.-, 2.1.2.1), encoded by fnc:HMPREF0946_01282 or tpw:TPANIC_0329.
- ATP + D-fructose-6-phosphate ⇌ ADP + H+ + D-fructose-1,6-bisphosphate in the cytosol. Phosphofructokinase (EC 2.7.1.11), encoded by tpa:TP_0108.
- Glycerone-phosphate + Glyceraldehyde3-phosphate ⇌ D-fructose-1,6-bisphosphate in the cytosol. Fructose-Bisphosphate Aldolase, Putative (EC 4.1.2.13), encoded by tpa:TP_0662.